A KEGG organism pathway
Organism: Stutzerimonas stutzeri A1501 (Prokaryotes > Bacteria > other Gammaproteobacteria > Stutzerimonas)
Genes are placed on KEGG's reference pathway by orthology. The organism may not use every step.

Reaction sequence 1 (genes listed for only part of it):
1) Sulfur-carrier protein => Adenylyl-[sulfur-carrier protein]. Reaction R07459. No gene is listed for this step.
2) Adenylyl-[sulfur-carrier protein] => Thiocarboxy-[sulfur-carrier protein]. [Enzyme]-S-sulfanylcysteine + Adenylyl-[sulfur-carrier protein] + Reduced acceptor <=> AMP + Thiocarboxy-[sulfur-carrier protein] + [Enzyme]-cysteine + Acceptor (R07461, EC 2.8.1.4). Catalysed by tRNA uracil 4-sulfurtransferase: thiI (PST_0354).
3) New starting compound: Glycine => Iminoglycine. Glycine + Oxygen <=> Iminoglycine + Hydrogen peroxide (R07463, EC 1.4.3.19). Catalysed by glycine oxidase: PST_0976.
4) 1-Deoxy-D-xylulose 5-phosphate + Iminoglycine + Thiocarboxy-[sulfur-carrier protein] => 2-[(2R,5Z)-2-Carboxy-4-methylthiazol-5(2H)-ylidene]ethyl phosphate. 1-Deoxy-D-xylulose 5-phosphate + Iminoglycine + Thiocarboxy-[sulfur-carrier protein] <=> 2-[(2R,5Z)-2-Carboxy-4-methylthiazol-5(2H)-ylidene]ethyl phosphate + Sulfur-carrier protein + 2 H2O (R10247, EC 2.8.1.10). Catalysed by thiazole synthase: thiG (PST_3983).
5) 2-[(2R,5Z)-2-Carboxy-4-methylthiazol-5(2H)-ylidene]ethyl phosphate => 2-(2-Carboxy-4-methylthiazol-5-yl)ethyl phosphate. Reaction R09977. No gene is listed for this step.
6) New starting compound: Aminoimidazole ribotide => 4-Amino-2-methyl-5-(phosphooxymethyl)pyrimidine. Aminoimidazole ribotide + S-Adenosyl-L-methionine <=> 4-Amino-2-methyl-5-(phosphooxymethyl)pyrimidine + 5'-Deoxyadenosine + L-Methionine + Formate + CO (R03472, EC 4.1.99.17). Catalysed by phosphomethylpyrimidine synthase: thiC (PST_3816).
7) 4-Amino-2-methyl-5-(phosphooxymethyl)pyrimidine => 4-Amino-5-hydroxymethyl-2-methylpyrimidine diphosphate. ATP + 4-Amino-2-methyl-5-(phosphooxymethyl)pyrimidine <=> ADP + 4-Amino-5-hydroxymethyl-2-methylpyrimidine diphosphate (R04509, EC 2.7.4.7). Catalysed by hydroxymethylpyrimidine/phosphomethylpyrimidine kinase: thiD (PST_3756).
8) 4-Amino-5-hydroxymethyl-2-methylpyrimidine diphosphate + 2-(2-Carboxy-4-methylthiazol-5-yl)ethyl phosphate => Thiamin monophosphate. 4-Amino-5-hydroxymethyl-2-methylpyrimidine diphosphate + 2-(2-Carboxy-4-methylthiazol-5-yl)ethyl phosphate <=> Thiamin monophosphate + Diphosphate + CO2 (R10712, EC 2.5.1.3). Catalysed by thiamine-phosphate pyrophosphorylase: thiE (PST_3757).
9) Thiamin monophosphate => Thiamin diphosphate. ATP + Thiamin monophosphate <=> ADP + Thiamin diphosphate (R00617, EC 2.7.4.16). Catalysed by thiamine-monophosphate kinase: thiL (PST_0840).

Reaction sequence 2 (genes listed for only part of it):
1) 5-(2-Hydroxyethyl)-4-methylthiazole => 4-Methyl-5-(2-phosphooxyethyl)thiazole. Reaction R04448. No gene is listed for this step.
2) New starting compound: 4-Amino-5-hydroxymethyl-2-methylpyrimidine => 4-Amino-2-methyl-5-(phosphooxymethyl)pyrimidine. ATP + 4-Amino-5-hydroxymethyl-2-methylpyrimidine <=> ADP + 4-Amino-2-methyl-5-(phosphooxymethyl)pyrimidine (R03471, EC 2.7.1.49). Catalysed by hydroxymethylpyrimidine/phosphomethylpyrimidine kinase: thiD.
3) 4-Amino-2-methyl-5-(phosphooxymethyl)pyrimidine => 4-Amino-5-hydroxymethyl-2-methylpyrimidine diphosphate. Reaction R04509 (thiD), as in step 7 of reaction sequence 1.
4) 4-Amino-5-hydroxymethyl-2-methylpyrimidine diphosphate + 4-Methyl-5-(2-phosphooxyethyl)thiazole => Thiamin monophosphate. 4-Amino-5-hydroxymethyl-2-methylpyrimidine diphosphate + 4-Methyl-5-(2-phosphooxyethyl)thiazole <=> Diphosphate + Thiamin monophosphate (R03223, EC 2.5.1.3). Catalysed by thiamine-phosphate pyrophosphorylase: thiE.

Further reactions:
  Thiamin monophosphate => Thiamine. Thiamin monophosphate + H2O <=> Thiamine + Orthophosphate (R02135, EC 3.1.3.100). Catalysed by ribosome biogenesis GTPase / thiamine phosphate phosphatase: PST_3795.
  Thiamin diphosphate => Thiamin monophosphate. Thiamin diphosphate + H2O <=> Thiamin monophosphate + Orthophosphate (R00615, EC 3.6.1.-). Catalysed by ribosome biogenesis GTPase / thiamine phosphate phosphatase: PST_3795.
  Thiamin diphosphate => Thiamin triphosphate. Thiamin diphosphate + ADP <=> Thiamin triphosphate + AMP (R11319, EC 2.7.4.3). Catalysed by adenylate kinase: adk (PST_2744).
  D-Glyceraldehyde 3-phosphate + Pyruvate => 1-Deoxy-D-xylulose 5-phosphate. Pyruvate + D-Glyceraldehyde 3-phosphate <=> 1-Deoxy-D-xylulose 5-phosphate + CO2 (R05636, EC 2.2.1.7). Catalysed by 1-deoxy-D-xylulose-5-phosphate synthase: dxs (PST_3706).
  [Enzyme]-cysteine + L-Cysteine => [Enzyme]-S-sulfanylcysteine. [Enzyme]-cysteine + L-Cysteine <=> [Enzyme]-S-sulfanylcysteine + L-Alanine (R07460, EC 2.8.1.7). Catalysed by cysteine desulfurase: nifS (PST_1351), iscS (PST_3042).

The pathway described above: Thiamine metabolism - Stutzerimonas stutzeri A1501
KEGG pathway psa00730
Class: Metabolism > Metabolism of cofactors and vitamins
